The Consensus Genome-Scale Metabolic Model of Yeast (hongzhonglu/digital_cell_course): Pantothenate and coa biosynthesis
Organism: Saccharomyces cerevisiae S288C
9 reactions and 10 genes.

1. 2-dehydropantoate 2-reductase, EC 1.1.1.169
   2-dehydropantoate + H+ + NADPH => (R)-pantoate + NADP(+)  (cytoplasm)
   Genes: PAN5 [YHR063C]

2. pantothenate synthase, EC 6.3.2.1
   (R)-pantoate + ATP + beta-alanine => (R)-pantothenate + AMP + diphosphate + H+  (cytoplasm)
   Genes: PAN6 [YIL145C]

3. pantothenate kinase, EC 2.7.1.33
   (R)-pantothenate + ATP => (R)-4'-phosphopantothenic acid + ADP + H+  (cytoplasm)
   Genes: CAB1 [YDR531W]

4. phosphopantothenate-cysteine ligase, EC 6.3.2.5
   (R)-4'-phosphopantothenic acid + CTP + L-cysteine => CMP + diphosphate + H+ + N-[(R)-4-phosphonopantothenoyl]-L-cysteine  (cytoplasm)
   Genes: CAB2 [YIL083C]

5. phosphopantothenoylcysteine decarboxylase, EC 4.1.1.36
   H+ + N-[(R)-4-phosphonopantothenoyl]-L-cysteine => CO2 + pantetheine 4'-phosphate  (cytoplasm)
   Genes: CAB3 [YKL088W] and SIS2 [YKR072C] and VHS3 [YOR054C]

6. pantetheine-phosphate adenylyltransferase, EC 2.7.7.3
   ATP + H+ + pantetheine 4'-phosphate => 3'-dephospho-CoA + diphosphate  (cytoplasm)
   Genes: CAB4 [YGR277C]
   Evidence: PMID 19266201

7. dephospho-CoA kinase
   3'-dephospho-CoA + ATP => ADP + CoA + H+  (cytoplasm)
   Genes: CAB5 [YDR196C]

8. 3-methyl-2-oxobutanoate hydroxymethyltransferase, EC 2.1.2.11
   3-methyl-2-oxobutanoate + 5,10-methylenetetrahydrofolate + H2O => 2-dehydropantoate + THF  (mitochondrion)
   Genes: ECM31 [YBR176W]

9. panthetheine-phosphate adenylyltransferase
   ATP + H+ + pantetheine 4'-phosphate => 3'-dephospho-CoA + diphosphate  (mitochondrion)